One subsystem of 1121088.10 (emmamglass/ProbioticsAndWomensHealth), a genome-scale metabolic model of Heyndrickxia coagulans DSM 1 = ATCC 7050: 19 reactions and 25 genes.
The model file names no subsystems; reactions are grouped by the subsystem or pathway that their identifiers have in BiGG, VMH, KEGG or MetaCyc, so a group may be only a fragment of its pathway.
The model names genes by KEGG entries, such as bcoa:BF29_820. These are probably homologs, not this organism's own genes.

1. Shikimate 5-Dehydrogenase, EC 1.1.1.25, 1.1.1.282
   NADP + Shikimate <=> NADPH + 3-Dehydroshikimate + H+  (cytosol)
   Genes: bcoa:BF29_820

2. 3-DEHYDROQUINATE-DEHYDRATASE-RXN, EC 4.2.1.10
   5-Dehydroquinate <=> H2O + 3-Dehydroshikimate  (cytosol)
   Genes: bcoa:BF29_724

3. L-Arogenate hydro-lyase (decarboxylating), EC 4.2.1.51, 4.2.1.91
   Pretyrosine + H+ => H2O + CO2 + L-Phenylalanine  (cytosol)
   Genes: bcoa:BF29_918 or ncb:C0V82_24565 or bfm:BP422_23775 or kus:B9G99_07950 or dho:Dia5BBH33_14200

4. ATP:shikimate 3-phosphotransferase, EC 2.7.1.71
   ATP + Shikimate <=> ADP + H+ + 3-phosphoshikimate  (cytosol)
   Genes: bcoa:BF29_741

5. 3-Phosphoshikimate 1-Carboxyvinyltransferase, EC 2.5.1.19
   3-phosphoshikimate + Phosphoenolpyruvate => Phosphate + 5-O--1-Carboxyvinyl-3-phosphoshikimate  (cytosol)
   Genes: een:BBD30_05545 or bcoa:BF29_600

6. Chorismate Synthase, EC 4.2.3.5
   5-O--1-Carboxyvinyl-3-phosphoshikimate => Chorismate + Phosphate  (cytosol)
   Genes: bck:BCO26_1554 or pto:PTO1520

7. Chorismate Mutase, EC 5.4.99.5
   Chorismate => Prephenate  (cytosol)
   Genes: bcoa:BF29_603 or bag:Bcoa_2654 or bcoa:BF29_1102

8. Prephenate Dehydratase, EC 4.2.1.51, 4.2.1.91
   H+ + Prephenate => H2O + CO2 + Phenylpyruvate  (cytosol)
   Genes: bcoa:BF29_918 or ncb:C0V82_24565 or bfm:BP422_23775 or kus:B9G99_07950 or dho:Dia5BBH33_14200

9. Prephenate Dehydrogenase, EC 1.3.1.12
   NAD + Prephenate => NADH + CO2 + p-hydroxyphenylpyruvate  (cytosol)
   Genes: bcoa:BF29_601

10. L-arogenate:2-oxoglutarate aminotransferase, EC 2.6.1.57, 2.6.1.78
   Oxaloacetate + Pretyrosine <=> L-Aspartate + Prephenate  (cytosol)
   Genes: mdv:C5Q96_00430

11. ANS, EC 4.1.3.27
   L-Glutamine + Chorismate => Pyruvate + L-Glutamate + H+ + Anthranilate  (cytosol)
   Genes: bcoa:BF29_1493 or bcoa:BF29_1492

12. ANPRT, EC 2.4.2.18
   Anthranilate + PRPP => N-5-phosphoribosyl-anthranilate + PPi + H+  (cytosol)
   Genes: bcoa:BF29_1491 or daa:AKL17_1428

13. Pra Isomerase, EC 5.3.1.24
   N-5-phosphoribosyl-anthranilate <=> 1-(2-carboxyphenylamino)-1-deoxyribulose 5-phosphate  (cytosol)
   Genes: bcoa:BF29_1490

14. 1-(2-Carboxyphenylamino)-1-deoxy-D-ribulose-5-phosphate, EC 4.1.1.48
   1-(2-carboxyphenylamino)-1-deoxyribulose 5-phosphate + H+ => H2O + CO2 + Indoleglycerol phosphate  (cytosol)
   Genes: bcoa:BF29_1490

15. (1S,2R)-1-C-(Indol-3-Yl)Glycerol 3-Phosphate D-Glyceraldehyde-3-Phosphate-Lyase, EC 4.1.2.8, 4.2.1.20
   Indoleglycerol phosphate <=> indol + Glyceraldehyde3-phosphate  (cytosol)
   Genes: bcoa:BF29_1487 or bcoa:BF29_1489

16. L-Serine hydro-lyase (adding indoleglycerol-phosphate), EC 4.2.1.122, 4.2.1.20
   L-Serine + indol => L-Tryptophan + H2O  (cytosol)
   Genes: bcoa:BF29_1487 or bcoa:BF29_1489

17. Chorismate Pyruvate-Lyase (Amino-Accepting; Anthranilate-Forming), EC 4.1.3.27
   NH3 + Chorismate => H2O + Pyruvate + H+ + Anthranilate  (cytosol)
   Genes: bcoa:BF29_1493 or bcoa:BF29_1492

18. Dahpsyn-Rxn.N, EC 2.5.1.54, 4.1.2.15
   H2O + Phosphoenolpyruvate + D-Erythrose4-phosphate => Phosphate + DAHP  (cytosol)
   Genes: bcoa:BF29_1102

19. 3-Dehydroquinate-Synthase-Rxn.D, EC 4.2.3.4
   DAHP => 5-Dehydroquinate + Phosphate  (cytosol)
   Genes: bcoa:BF29_604

Subsystem: Phenylalanine, tyrosine and tryptophan biosynthesis